# Degradation of aromatic compounds - Salmonella enterica subsp. enterica serovar Newport USMARC-S3124.1
KEGG pathway senn01220
Organism: Salmonella enterica subsp. enterica serovar Newport USMARC-S3124.1 (Prokaryotes > Bacteria > Enterobacteria > Salmonella)
Derived from the reference map by orthology, which does not show that the pathway is active here.
Class: Pathway map

Microorganisms are known to be capable of degrading diverse chemical substances including man-made chemicals in the environment that are mostly aromatic compounds. This diagram illustrates combination patterns of reaction modules for biodegradation of aromatic compounds, consisting of three main types of ring dihydroxylation modules, followed by meta- or ortho-cleavage modules, together with an optional preprocessing module for converting methyl group to carboxyl group on the aromatic ring.

Homoprotocatechuate degradation, homoprotocatechuate => 2-oxohept-3-enedioate (module M00533, complete in this genome)
1) 3,4-Dihydroxyphenylacetate => 2-Hydroxy-5-carboxymethylmuconate semialdehyde. 3,4-Dihydroxyphenylacetate + Oxygen <=> 2-Hydroxy-5-carboxymethylmuconate semialdehyde (R03303, EC 1.13.11.15). Catalysed by 3,4-dihydroxyphenylacetate 2,3-dioxygenase: SN31241_21700.
2) 2-Hydroxy-5-carboxymethylmuconate semialdehyde => 5-Carboxymethyl-2-hydroxymuconate. 2-Hydroxy-5-carboxymethylmuconate semialdehyde + NAD+ + H2O <=> 5-Carboxymethyl-2-hydroxymuconate + NADH + H+ (R04418, EC 1.2.1.60). Catalysed by 5-carboxymethyl-2-hydroxymuconic-semialdehyde dehydrogenase: SN31241_21690.
3) 5-Carboxymethyl-2-hydroxymuconate <=> 5-Carboxy-2-oxohept-3-enedioate (R04379, EC 5.3.3.10). Catalysed by 5-carboxymethyl-2-hydroxymuconate isomerase: SN31241_21710.
4) 5-Carboxy-2-oxohept-3-enedioate => 2-Hydroxyhepta-2,4-dienedioate. 5-Carboxy-2-oxohept-3-enedioate <=> 2-Hydroxyhepta-2,4-dienedioate + CO2 (R04380, EC 4.1.1.68). Catalysed by 5-oxopent-3-ene-1,2,5-tricarboxylate decarboxylase / 2-hydroxyhepta-2,4-diene-1,7-dioate isomerase: SN31241_21680.
5) 2-Hydroxyhepta-2,4-dienedioate => 2-Oxohept-3-enedioate. 2-Oxohept-3-enedioate <=> 2-Hydroxyhepta-2,4-dienedioate (R04134, EC 5.3.3.-). Catalysed by 5-oxopent-3-ene-1,2,5-tricarboxylate decarboxylase / 2-hydroxyhepta-2,4-diene-1,7-dioate isomerase: SN31241_21680.

Further reactions
  Acetaldehyde => Acetyl-CoA. Acetaldehyde + CoA + NAD+ <=> Acetyl-CoA + NADH + H+ (R00228, EC 1.2.1.10). Catalysed by acetaldehyde dehydrogenase / alcohol dehydrogenase: SN31241_28320.
  Phenol => 4-Hydroxybenzoate. 4-Hydroxybenzoate <=> Phenol + CO2 (R01238, EC 4.1.1.61). Catalysed by vanillate/4-hydroxybenzoate decarboxylase subunit C: SN31241_40150; flavin prenyltransferase: SN31241_34630, SN31241_40140; vanillate/4-hydroxybenzoate decarboxylase subunit D: SN31241_40160.
  4-Hydroxyphenylacetate => 3,4-Dihydroxyphenylacetate. 4-Hydroxyphenylacetate + Oxygen + NADH + H+ <=> 3,4-Dihydroxyphenylacetate + NAD+ + H2O (R02698, EC 1.14.14.9). Catalysed by 4-hydroxyphenylacetate 3-monooxygenase: SN31241_21660; flavin reductase (NADH): SN31241_21650.
  1-Hydroxymethylnaphthalene => 1-Naphthaldehyde. 1-Hydroxymethylnaphthalene + NAD+ <=> 1-Naphthaldehyde + NADH + H+ (R06917, EC 1.1.1.1). Catalysed by alcohol dehydrogenase: SN31241_46890; S-(hydroxymethyl)glutathione dehydrogenase / alcohol dehydrogenase: SN31241_27010; acetaldehyde dehydrogenase / alcohol dehydrogenase: SN31241_28320; alcohol dehydrogenase, propanol-preferring: SN31241_26410.
  (2-Naphthyl)methanol => 2-Naphthaldehyde. (2-Naphthyl)methanol + NAD+ <=> 2-Naphthaldehyde + NADH + H+ (R06927, EC 1.1.1.1). Catalysed by alcohol dehydrogenase: SN31241_46890; S-(hydroxymethyl)glutathione dehydrogenase / alcohol dehydrogenase: SN31241_27010; acetaldehyde dehydrogenase / alcohol dehydrogenase: SN31241_28320; alcohol dehydrogenase, propanol-preferring: SN31241_26410.

Modules complete in this genome
  Homoprotocatechuate degradation, homoprotocatechuate => 2-oxohept-3-enedioate (M00533)
